AGORA2 Salmonella enterica subsp arizonae serovar 62 z4 z23: Cell wall biosynthesis
Organism: Salmonella enterica subsp arizonae serovar 62 z4 z23
35 reactions and 22 genes.

- Ethanolamine → Acetaldehyde + Ammonium in the cytosol. Ethanolamine ammonia-lyase (EC 4.3.1.7), encoded by SARI_RS01985 or SARI_RS01990. Rhea 15316; KEGG R00749; MetaNetX MNXR97968.
- Acetyl-CoA + D-Glucosamine 1-phosphate → N-Acetyl-D-glucosamine 1-phosphate + Coenzyme A + proton in the cytosol. glucosamine-1-phosphate N-acetyltransferase (EC 2.3.1.157), encoded by 41514.7.3587_5_4.peg. MetaNetX MNXR2417.
- ATP + Ammonium + Undecaprenyl-diphospho-N-acetylmuramoyl-(N-acetylglucosamine)-L-alanyl-D-glutamyl-L-lysyl-D-alanyl-D-alanine → ADP + proton + hydrogenphosphate + Undecaprenyl-diphospho-N-acetylmuramoyl-(N-acetylglucosamine)-L-alanyl-D-glutaminyl-L-lysyl-D-alanyl-D-alanine in the cytosol. glutamine synthetase (uaaAgld) (EC 6.3.1.2), encoded by SARI_RS17040. MetaNetX MNXR83019.
- Glycerol 3-phosphate + fa6coa,Iso-C16:0 CoA Isohexadecanoyl-CoA ⇌ 1-hexadecanoyl-sn-glycerol 3-phosphate + Coenzyme A in the cytosol. Hexadecanoyl(palmitoyl)-glycerol-3-phosphate O-acyltransferase, encoded by SARI_RS16095 or (SARI_RS08405 and SARI_RS20700). MetaNetX MNXR80496.
- D-Glucosamine 1-phosphate ⇌ D-Glucosamine 6-phosphate in the cytosol. phosphoglucosamine mutase (EC 5.4.2.10), encoded by 41514.7.4114_3.peg. MetaNetX MNXR4183.
- Glycerol 3-phosphate + Stearoyl-CoA (n-C18:0CoA) → 1-octadecanoyl-sn-glycerol 3-phosphate + Coenzyme A in the cytosol. Stearoyl-glycerol-3-phosphate O-acyltransferase, encoded by SARI_RS16095 or (SARI_RS20700 and SARI_RS08405). MetaNetX MNXR92341.
- Glycerol 3-phosphate + Tetradecanoyl-CoA (n-C14:0CoA) ⇌ 1-tetradecanoyl-sn-glycerol 3-phosphate + Coenzyme A in the cytosol. Tetradecanoyl-CoA(myristoyl)-glycerol-3-phosphate O-acyltransferase, encoded by SARI_RS16095 or (SARI_RS20700 and SARI_RS08405). MetaNetX MNXR28660.
- dTDP-4-dehydro-6-deoxy-alpha-D-glucose(2-) + L-glutamate → 2-Oxoglutarate + dTDP-4-amino-4,6-dideoxy-D-galactose in the cytosol. dTDP-4-amino-4,6-dideoxy-D-glucose transaminase (EC 2.6.1.59), encoded by SARI_RS17405. MetaNetX MNXR76035.
- Acetyl-CoA + dTDP-4-amino-4,6-dideoxy-D-galactose → Coenzyme A + dTDP-4-acetamido-4,6-dideoxy-D-galactose + proton in the cytosol. dTDP-4-amino-4,6-dideoxy-D-glucose acetyltransferase (EC 2.3.1.210), encoded by SARI_RS17410. MetaNetX MNXR94268.
- dTDP-4-dehydro-6-deoxy-alpha-D-glucose(2-) → dTDP-4-dehydro-6-deoxy-L-mannose(2-) in the cytosol. DTDP-4-Dehydrorhamnose 3, 5-Epimerase (EC 5.1.3.13), no gene assigned. MetaNetX MNXR74752.
- Myristoyllipoteichoic acid (n=24), linked, unsubstituted + 24 UDP-N-acetyl-alpha-D-glucosamine(2-) ⇌ 24 proton + Myristoyllipoteichoic acid (n=24), linked, N-acetyl-D-glucosamine + 24 UDP in the cytosol. myristoyl-lipoteichoic acid synthesis (n=24), linked, N-acetylglucosamine substituted (EC 2.7.8.-), encoded by SARI_RS17440. MetaNetX MNXR67455.
- Palmitoyllipoteichoic acid (n=24), linked, unsubstituted + 24 UDP-N-acetyl-alpha-D-glucosamine(2-) ⇌ 24 proton + Palmitoyllipoteichoic acid (n=24), linked, N-acetyl-D-glucosamine + 24 UDP in the cytosol. palmitoyl-lipoteichoic acid synthesis (n=24), linked, N-acetylglucosamine substituted (EC 2.7.8.-), encoded by SARI_RS17440. MetaNetX MNXR67454.
- Stearoyllipoteichoic acid (n=24), linked, unsubstituted + 24 UDP-N-acetyl-alpha-D-glucosamine(2-) ⇌ 24 proton + Stearoyllipoteichoic acid (n=24), linked, N-acetyl-D-glucosamine + 24 UDP in the cytosol. stearoyl-lipoteichoic acid synthesis (n=24), linked, N-acetylglucosamine substituted (EC 2.7.8.-), encoded by SARI_RS17440. MetaNetX MNXR67456.
- Anteisopentadecanoyllipoteichoic acid (n=24), linked, unsubstituted + 24 UDP-N-acetyl-alpha-D-glucosamine(2-) ⇌ Anteisopentadecanoyllipoteichoic acid (n=24), linked, N-acetyl-D-glucosamine + 24 proton + 24 UDP in the cytosol. anteisopentadecanoyl-lipoteichoic acid synthesis (n=24), linked, N-acetylglucosamine substituted (EC 2.7.8.-), encoded by SARI_RS17440. MetaNetX MNXR67461.
- Anteisoheptadecanoyllipoteichoic acid (n=24), linked, unsubstituted + 24 UDP-N-acetyl-alpha-D-glucosamine(2-) ⇌ Anteisoheptadecanoyllipoteichoic acid (n=24), linked, N-acetyl-D-glucosamine + 24 proton + 24 UDP in the cytosol. anteisoheptadecanoyl-lipoteichoic acid synthesis (n=24), linked, N-acetylglucosamine substituted (EC 2.7.8.-), encoded by SARI_RS17440. MetaNetX MNXR67458.
- Isotetradecanoyllipoteichoic acid (n=24), linked, unsubstituted + 24 UDP-N-acetyl-alpha-D-glucosamine(2-) ⇌ 24 proton + Isotetradecanoyllipoteichoic acid (n=24), linked, N-acetyl-D-glucosamine + 24 UDP in the cytosol. isotetradecanoyl-lipoteichoic acid synthesis (n=24), linked, N-acetylglucosamine substituted (EC 2.7.8.-), encoded by SARI_RS17440. MetaNetX MNXR67459.
- Isopentadecanoyllipoteichoic acid (n=24), linked, unsubstituted + 24 UDP-N-acetyl-alpha-D-glucosamine(2-) ⇌ 24 proton + Isopentadecanoyllipoteichoic acid (n=24), linked, N-acetyl-D-glucosamine + 24 UDP in the cytosol. isopentadecanoyl-lipoteichoic acid synthesis (n=24), linked, N-acetylglucosamine substituted (EC 2.7.8.-), encoded by SARI_RS17440. MetaNetX MNXR67460.
- Isohexadecanoyllipoteichoic acid (n=24), linked, unsubstituted + 24 UDP-N-acetyl-alpha-D-glucosamine(2-) ⇌ 24 proton + Isohexadecanoyllipoteichoic acid (n=24), linked, N-acetyl-D-glucosamine + 24 UDP in the cytosol. isohexadecanoyl-lipoteichoic acid synthesis (n=24), linked, N-acetylglucosamine substituted (EC 2.7.8.-), encoded by SARI_RS17440. MetaNetX MNXR67462.
- Isoheptadecanoyllipoteichoic acid (n=24), linked, unsubstituted + 24 UDP-N-acetyl-alpha-D-glucosamine(2-) ⇌ 24 proton + Isoheptadecanoyllipoteichoic acid (n=24), linked, N-acetyl-D-glucosamine + 24 UDP in the cytosol. isoheptadecanoyl-lipoteichoic acid synthesis (n=24), linked, N-acetylglucosamine substituted (EC 2.7.8.-), encoded by SARI_RS17440. MetaNetX MNXR67457.
- proton + Nicotinamide adenine dinucleotide phosphate - reduced + UDP-N-acetyl-3-O-(1-carboxyvinyl)-D-glucosamine → Nicotinamide adenine dinucleotide phosphate + UDP-N-acetylmuramate in the cytosol. UDP-N-acetylenolpyruvoylglucosamine reductase (EC 1.1.1.158), encoded by SARI_RS16470. MetaNetX MNXR55988.
- L-alanine + ATP + UDP-N-acetylmuramate → ADP + proton + hydrogenphosphate + UDP-N-acetylmuramoyl-L-alanine in the cytosol. UDP-N-acetylmuramoyl-L-alanine synthetase (EC 6.3.2.8), encoded by SARI_RS13415. MetaNetX MNXR55986.
- ATP + D-Glutamate + UDP-N-acetylmuramoyl-L-alanine → ADP + proton + hydrogenphosphate + UDP-N-acetylmuramoyl-L-alanyl-D-glutamate in the cytosol. UDP-N-acetylmuramoyl-L-alanyl-D-glutamate synthetase (EC 6.3.2.9), encoded by SARI_RS13430. MetaNetX MNXR5205.
- meso-2,6-Diaminoheptanedioate + ATP + UDP-N-acetylmuramoyl-L-alanyl-D-glutamate → ADP + proton + hydrogenphosphate + UDP-N-acetylmuramoyl-L-alanyl-D-gamma-glutamyl-meso-2,6-diaminopimelate in the cytosol. UDP-N-acetylmuramoyl-L-alanyl-D-glutamyl-meso-2,6-diaminopimelate synthetase (EC 6.3.2.13), encoded by SARI_RS13445. MetaNetX MNXR5186.
- D-Alanyl-D-alanine + ATP + UDP-N-acetylmuramoyl-L-alanyl-D-gamma-glutamyl-meso-2,6-diaminopimelate → ADP + proton + hydrogenphosphate + UDP-N-acetylmuramoyl-L-alanyl-D-glutamyl-meso-2,6-diaminopimeloyl-D-alanyl-D-alanine in the cytosol. UDP-N-acetylmuramoyl-L-alanyl-D-glutamyl-meso-2,6-diaminopimeloyl-D-alanyl-D-alanine synthetase (EC 6.3.2.15), no gene assigned. MetaNetX MNXR5251.
- Undecaprenyl phosphate + UDP-N-acetylmuramoyl-L-alanyl-D-glutamyl-meso-2,6-diaminopimeloyl-D-alanyl-D-alanine → Undecaprenyl-diphospho-N-acetylmuramoyl-L-alanyl-D-glutamyl-meso-2,6-diaminopimeloyl-D-alanyl-D-alanine + UMP in the cytosol. phospho-N-acetylmuramoyl-pentapeptide-transferase (meso-2,6-diaminopimelate) (EC 2.7.8.13), encoded by SARI_RS13435. MetaNetX MNXR4101.
- UDP-N-acetyl-alpha-D-glucosamine(2-) + Undecaprenyl-diphospho-N-acetylmuramoyl-L-alanyl-D-glutamyl-meso-2,6-diaminopimeloyl-D-alanyl-D-alanine → proton + Undecaprenyl-diphospho-N-acetylmuramoyl-(N-acetylglucosamine)-L-ala-D-glu-meso-2,6-diaminopimeloyl-D-ala-D-ala + UDP in the cytosol. UDP-N-acetylglucosamine-N-acetylmuramyl-(pentapeptide)pyrophosphoryl-undecaprenol N-acetylglucosamine transferase (EC 2.4.1.227), encoded by SARI_RS13420. MetaNetX MNXR55985.
- ATP + Ammonium + Undecaprenyl-diphospho-N-acetylmuramoyl-(N-acetylglucosamine)-L-ala-D-glu-meso-2,6-diaminopimeloyl-D-ala-D-ala → ADP + proton + hydrogenphosphate + Undecaprenyl-diphospho-N-acetylmuramoyl-(N-acetylglucosamine)-L-alanyl-D-glutaminyl-meso-2,6-diaminopimeloyl-D-alanyl-D-alanine in the cytosol. glutamine synthetase (uaagmda) (EC 6.3.1.2), encoded by SARI_RS17040. MetaNetX MNXR83021.
- Peptidoglycan polymer (n-1 subunits) + proton + Undecaprenyl-diphospho-N-acetylmuramoyl-(N-acetylglucosamine)-L-ala-D-glu-meso-2,6-diaminopimeloyl-D-ala-D-ala → Peptidoglycan polymer (n subunits) + Carbon dioxide + Undecaprenyl diphosphate in the cytosol. Peptidoglycan subunit synthesis, encoded by SARI_RS13120 or SARI_RS19290. MetaNetX MNXR67415.
- Water + Undecaprenyl diphosphate → proton + hydrogenphosphate + Undecaprenyl phosphate in the cytosol. undecaprenyl-diphosphatase (EC 3.6.1.27), encoded by SARI_RS20710. MetaNetX MNXR55989.
- UDP-N-acetyl-alpha-D-glucosamine(2-) + Undecaprenyl phosphate → UMP + Undecaprenyl diphospho N-acetyl-glucosamine in the cytosol. UDP-N-acetylglucosamine:undecaprenylphosphate N-acetylglucosamine -1-phosphate transferase (EC 2.7.8.33), encoded by SARI_RS17440. MetaNetX MNXR81467.
- UDP-N-acetylmuramoyl-L-alanyl-gamma-D-glutamyl-L-lysyl-D-alanyl-D-alanine + Undecaprenyl phosphate → Undecaprenyl-diphospho-N-acetylmuramoyl-L-alanyl-gamma-D-glutamyl-L-lysyl-D-alanyl-D-alanine + UMP in the cytosol. phospho-N-acetylmuramoyl-pentapeptide-transferase (gamma-glutamate) (EC 2.7.8.13), encoded by SARI_RS13435. MetaNetX MNXR55822.
- Undecaprenyl-diphospho-N-acetylmuramoyl-L-alanyl-gamma-D-glutamyl-L-lysyl-D-alanyl-D-alanine + UDP-N-acetyl-alpha-D-glucosamine(2-) → proton + Undecaprenyl-diphospho-N-acetylmuramoyl-(N-acetylglucosamine)-L-alanyl-gamma-D-glutamyl-L-lysyl-D-alanyl-D-alanine + UDP in the cytosol. UDP-N-acetylglucosamine-N-acetylmuramyl-(pentapeptide)pyrophosphoryl-undecaprenol N-acetylglucosamine transferase (EC 2.4.1.227), encoded by SARI_RS13420. MetaNetX MNXR55984.
- ATP + Ammonium + Undecaprenyl-diphospho-N-acetylmuramoyl-(N-acetylglucosamine)-L-alanyl-gamma-D-glutamyl-L-lysyl-D-alanyl-D-alanine → ADP + proton + hydrogenphosphate + Undecaprenyl-diphospho-N-acetylmuramoyl-(N-acetylglucosamine)-L-alanyl-D-isoglutaminyl-L-lysyl-D-alanyl-D-alanine in the cytosol. glutamine synthetase (uaaGgla) (EC 6.3.1.2), encoded by SARI_RS17040. MetaNetX MNXR83020.
- Farnesyl diphosphate + 8 Isopentenyl diphosphate → 8 Diphosphate + Undecaprenyl diphosphate in the cytosol. Undecaprenyl diphosphate synthase (EC 2.5.1.31), encoded by SARI_RS13000. MetaNetX MNXR55990.
- 2-Octaprenyl-6-methoxy-1,4-benzoquinone + S-Adenosyl-L-methionine → 2-Octaprenyl-3-methyl-6-methoxy-1,4-benzoquinone + S-Adenosyl-L-homocysteine + proton in the cytosol. URFGTT (EC 2.1.1.-), encoded by 41514.7.3496_13.peg. MetaNetX MNXR56039.